AGORA2 Bacteroides vulgatus ATCC 8482: Pyrimidine catabolism
Organism: Bacteroides vulgatus ATCC 8482
10 reactions and 9 genes.

- dCMP + H2O + H+ -> dUMP + Ammonium in the cytosol. dCMP deaminase irreversible, encoded by 435590.12.peg.2792.
- dUMP + H2O -> Deoxyuridine + phosphate in the cytosol. 5-Nucleotidase (dUMP) (EC 3.1.3.5, 3.1.3.89), encoded by (435590.12.peg.153 or 435590.12.peg.154 or 435590.12.peg.2901) or 435590.12.peg.2049.
- (S)-dihydroorotate + NAD+ -> H+ + NADH + Orotate in the cytosol. NAD dependent dihydoorotic acid dehydrogenase, encoded by 435590.9.3404_11.peg or 435590.9.3405_10.peg.
- dUTP + H2O -> dUMP + H+ + Diphosphate in the cytosol. DUTP Diphosphatase (EC 3.6.1.-, 3.6.1.23, 3.6.1.9), encoded by 435590.12.peg.1511.
- H2O + UMP -> phosphate + Uridine in the cytosol. 5-Nucleotidase (UMP) (EC 3.1.3.5), encoded by 435590.12.peg.153 or 435590.12.peg.154 or 435590.12.peg.2901.
- dCMP + H2O -> Deoxycytidine + phosphate in the cytosol. 5-Nucleotidase (dCMP) (EC 3.1.3.5, 3.1.3.89), encoded by 435590.12.peg.153 or 435590.12.peg.154 or 435590.12.peg.2901.
- Deoxycytidine + H2O + H+ -> Deoxyuridine + Ammonium in the cytosol. Deoxycytidine Deaminase (EC 3.5.4.5), encoded by 435590.12.peg.2486.
- CMP + H2O -> Cytidine + phosphate in the cytosol. 5-Nucleotidase (CMP) (EC 3.1.3.5, 3.1.3.91), encoded by 435590.12.peg.153 or 435590.12.peg.154 or 435590.12.peg.2901.
- Cytidine + H2O + H+ -> Ammonium + Uridine in the cytosol. Cytidine Deaminase (EC 3.5.4.5), encoded by 435590.12.peg.2486.
- dTMP + H2O -> phosphate + Thymidine in the cytosol. 5-Nucleotidase (dTMP) (EC 3.1.3.35, 3.1.3.5, 3.1.3.89), encoded by 435590.12.peg.153 or 435590.12.peg.154 or 435590.12.peg.2901.